Path2Models BMID000000140294: Steroid biosynthesis
Organism: Rhodomicrobium vannielii (strain ATCC 17100 / ATH 3.1.1 / DSM 162 / LMG 4299)
3 reactions and 2 genes.
The model assigns no subsystems; reactions are grouped by the KEGG pathway of their KEGG reaction, so a group may be only a fragment of its pathway. Arrows are two-way because the pipeline did not curate directions.

- 2 Farnesyl diphosphate <-> diphosphate(3-) + presqualene diphosphate in the intracellular. farnesyl-diphosphate:farnesyl-diphosphate farnesyltransferase (EC 2.5.1.-, 2.5.1.103, 2.5.1.21, 2.5.1.96), encoded by MetaCyc_GHZT_695_MONOMER or MetaCyc_GHZT_3062_MONOMER.
- H(+) + presqualene diphosphate + NADPH <-> diphosphate(3-) + squalene + NADP(+) in the intracellular. presqualene-diphosphate diphosphate-lyase (reducing, squalene-forming) (EC 1.3.1.-, 1.3.1.96, 2.5.1.21), encoded by MetaCyc_GHZT_695_MONOMER or MetaCyc_GHZT_3062_MONOMER.
- H(+) + squalene + dioxygen + NADPH <-> (S)-2,3-epoxysqualene + H2O + NADP(+) in the intracellular. squalene,NADPH:oxygen oxidoreductase (2,3-epoxidizing) (EC 1.14.13.132, 1.14.99.7), no gene assigned.

Genes: MetaCyc_GHZT_695_MONOMER, MetaCyc_GHZT_3062_MONOMER